Path2Models BMID000000142482: Benzoate degradation
Organism: Escherichia coli (strain UM146)
7 reactions and 10 genes.
The model assigns no subsystems; reactions are grouped by the KEGG pathway of their KEGG reaction, so a group may be only a fragment of its pathway. Arrows are two-way because the pipeline did not curate directions.

- H2O + crotonoyl-CoA(4-) <-> (S)-3-hydroxybutanoyl-CoA(4-) in the intracellular. (S)-3-Hydroxybutanoyl-CoA hydro-lyase (EC 4.2.1.-, 4.2.1.116, 4.2.1.17, 4.2.1.55), encoded by UM146_05110 or UM146_19485 or MetaCyc_GI9Z_4070_MONOMER.
- H(+) + acetoacetyl-CoA(4-) + NADPH <-> (S)-3-hydroxybutanoyl-CoA(4-) + NADP(+) in the intracellular. (S)-3-Hydroxybutanoyl-CoA:NADP+ oxidoreductase (EC 1.1.1.157, 1.1.1.35), encoded by UM146_05110 or UM146_19485.
- CoA + acetoacetyl-CoA(4-) <-> 2 acetyl-CoA(4-) in the intracellular. Acetyl-CoA:acetyl-CoA C-acetyltransferase (EC 2.3.1.16, 2.3.1.9), encoded by UM146_02205 or UM146_05680.
- CoA + 3-oxoadipyl-CoA(5-) <-> acetyl-CoA(4-) + succinyl-CoA(5-) in the intracellular. Succinyl-CoA:acetyl-CoA C-acyltransferase (EC 2.3.1.-, 2.3.1.16, 2.3.1.174), encoded by UM146_05105.
- H(+) + NADH(2-) + acetyl-CoA(4-) <-> CoA + acetaldehyde + NAD(+) in the intracellular. acetaldehyde:NAD+ oxidoreductase (CoA-acetylating) (EC 1.2.1.10), encoded by UM146_04400 or UM146_10870 or MetaCyc_GI9Z_1972_MONOMER or MetaCyc_GI9Z_3615_MONOMER.
- 2-Hydroxymuconate semialdehyde + H2O + NAD(+) <-> H(+) + NADH(2-) + (3E)-2-oxohex-3-enedioate in the intracellular. 2-Hydroxymuconate semialdehyde:NAD+ 6-oxidoreductase (EC 1.2.1.-, 1.2.1.32, 1.2.1.85), no gene assigned.
- H(+) + (3E)-2-oxohex-3-enedioate <-> CO(2) + 2-Hydroxy-2,4-pentadienoate in the intracellular. 4-Oxalocrotonate carboxy-lyase (EC 4.1.1.77), no gene assigned.

Genes: UM146_05110, UM146_19485, MetaCyc_GI9Z_4070_MONOMER, UM146_02205, UM146_05680, UM146_05105, UM146_04400, UM146_10870, MetaCyc_GI9Z_1972_MONOMER, MetaCyc_GI9Z_3615_MONOMER